One subsystem of AGORA2 Escherichia coli MS 146 1, a genome-scale metabolic model of Escherichia coli MS 146 1, version 2.01: 21 reactions and 21 genes.

- Acetyl-CoA + Butanoyl-CoA ⇌ 3-Oxohexanoyl-CoA + CoA in the cytosol. acetyl-CoA C-acyltransferase (butanoyl-CoA) (r) (EC 2.3.1.16), encoded by (WP_000438725.1 or HMPREF9543_RS10215 or HMPREF9543_RS04225 or HMPREF9543_RS03630 or WP_000531952.1) or (HMPREF9543_RS10215 or HMPREF9543_RS04225 or WP_000656030.1 or WP_000786547.1 or HMPREF9543_RS03630 or HMPREF9543_RS13990).
- Acetyl-CoA + Hexanoyl-CoA (n-C6:0CoA) ⇌ 3-Oxooctanoyl-CoA + CoA in the cytosol. acetyl-CoA C-acyltransferase (hexanoyl-CoA) (r) (EC 2.3.1.16), encoded by HMPREF9543_RS10215 or HMPREF9543_RS04225 or WP_000438725.1 or WP_000531952.1 or HMPREF9543_RS03630.
- Acetyl-CoA + Octanoyl-CoA (n-C8:0CoA) ⇌ 3-Oxodecanoyl-CoA + CoA in the cytosol. acetyl-CoA C-acyltransferase (octanoyl-CoA) (r) (EC 2.3.1.16), encoded by WP_000438725.1 or HMPREF9543_RS10215 or HMPREF9543_RS04225 or HMPREF9543_RS03630 or WP_000531952.1.
- Acetyl-CoA + Decanoyl-CoA (n-C10:0CoA) ⇌ 3-Oxododecanoyl-CoA + CoA in the cytosol. acetyl-CoA C-acyltransferase (decanoyl-CoA) (r) (EC 2.3.1.16), encoded by HMPREF9543_RS03630 or WP_000531952.1 or WP_000438725.1 or HMPREF9543_RS10215 or HMPREF9543_RS04225.
- Acetyl-CoA + Dodecanoyl-CoA (n-C12:0CoA) ⇌ 3-Oxotetradecanoyl-CoA + CoA in the cytosol. acetyl-CoA C-acyltransferase (dodecanoyl-CoA) (r) (EC 2.3.1.16), encoded by HMPREF9543_RS03630 or WP_000531952.1 or WP_000438725.1 or HMPREF9543_RS10215 or HMPREF9543_RS04225.
- Acetyl-CoA + Tetradecanoyl-CoA (n-C14:0CoA) ⇌ 3-oxopalmitoyl-CoA(4-) + CoA in the cytosol. acetyl-CoA C-acyltransferase (tetradecanoyl-CoA) (r) (EC 2.3.1.16), encoded by WP_000438725.1 or HMPREF9543_RS10215 or HMPREF9543_RS04225 or HMPREF9543_RS03630 or WP_000531952.1.
- H2O + O-Acylcarnitine ⇌ R total + L-Carnitine + H+ in the cytosol. O-Acylcarnitine acylhydrolase, encoded by HMPREF9543_RS09750 or WP_000815435.1.
- L-Carnitine + crotonobetainyl-CoA ⇌ L-Carnitinyl-CoA + crotonobetaine in the cytosol. crotonobetainyl-CoA: carnitine CoA transferase (EC 2.8.3.21), encoded by HMPREF9543_RS00775.
- gamma-butyrobetainyl-CoA + NAD+ ⇌ crotonobetainyl-CoA + H+ + NADH in the cytosol. Butyrobetainyl-CoA conversion to crotonobetainyl-CoA, no gene assigned.
- cis,cis-11,14-eicosadienoyl-CoA + H2O → CoA + Cis,Cis-11,14-Eicosadienoic Acid + H+ in the cytosol. Acylcoa Hydrolase, Cis, Cis-11, 14-Eicosadienoyl Coenzyme A, encoded by HMPREF9543_RS05305 or HMPREF9543_RS18225.
- (13Z,16Z)-Docosadi-13,16-enoyl-CoA + H2O ⇌ CoA + 13,16-Docosadienoic acid + 2 H+ in the cytosol. (13Z,16Z)-Docosadi-13,16-enoyl-CoA hydrolase, encoded by HMPREF9543_RS05305 or HMPREF9543_RS18225.
- H2O + Octanoyl-ACP (n-C8:0ACP) → acyl carrier protein + H+ + octanoate (n-C8:0) in the cytosol. fatty-acyl-ACP hydrolase (EC 3.1.2.21), encoded by HMPREF9543_RS05305 or HMPREF9543_RS18225.
- acyl carrier protein + Acetyl-CoA ⇌ Acetyl-ACP + CoA in the cytosol. Acetyl Coenzyme A Acp Transacylase (EC 2.3.1.38), encoded by HMPREF9543_RS16810 and HMPREF9543_RS16790.
- Decanoyl-ACP (n-C10:0ACP) + H2O ⇌ acyl carrier protein + caprate + H+ in the cytosol. fatty-acyl-ACP hydrolase, encoded by HMPREF9543_RS05305 or HMPREF9543_RS18225.
- acyl carrier protein + Malonyl-CoA ⇌ CoA + Malonyl-[acyl-carrier protein] in the cytosol. Malonyl Coenzyme A-Acp Transacylase (EC 2.3.1.85), encoded by HMPREF9543_RS16805.
- (S)-3-Hydroxyacyl-CoA + NAD+ ⇌ 3-Oxoacyl-CoA + H+ + NADH in the cytosol. (3S)-3-Hydroxyacyl-CoA:NAD+ oxidoreductase, encoded by HMPREF9543_RS10220 or HMPREF9543_RS04220.
- clupanodonyl CoA + H2O → clupanodonic acid + CoA + H+ in the cytosol. Palmitoyl Coenzyme A Hydrolase (EC 3.1.2.2), encoded by HMPREF9543_RS18225 or HMPREF9543_RS05305.
- 11Z,14Z,17Z-Eicosatrienoyl Coenzyme A + H2O → 11,14,17-Eicosatrienoic acid + CoA + H+ in the cytosol. Palmitoyl Coenzyme A Hydrolase (EC 3.1.2.2), encoded by HMPREF9543_RS05305 or HMPREF9543_RS18225.
- adrenyl coenzyme A + H2O → adrenic acid + CoA + H+ in the cytosol. Palmitoyl Coenzyme A Hydrolase (EC 3.1.2.2), encoded by HMPREF9543_RS18225 or HMPREF9543_RS05305.
- O2 + Palmitoyl-CoA (n-C16:0CoA) + All-trans-Retinol → Retinyl Palmitate + CoA + H2O in the cytosol. Palmitoyl-CoA:retinol O-acyltransferase, encoded by HMPREF9543_RS04005 or WP_000086722.1.
- H2O + leukotriene C4(2-) ⇌ L-glutamate + Leukotriene D4 in the cytosol. (5-Glutamyl)-Peptide:Amino-Acid 5-Glutamyltransferase Arachidonic Acid Metabolism (EC 3.4.19.14), encoded by WP_000513775.1.

Subsystem: Fatty acid oxidation